Glutamate metabolism in an organism or community that the file does not name
Subsystem of iErom (maureencarey/paradigm), a genome-scale metabolic model of an organism or community that the file does not name. It holds 4 reactions.
The model file names no subsystems; reactions are grouped by the subsystem or pathway that their identifiers have in BiGG, VMH, KEGG or MetaCyc, so a group may be only a fragment of its pathway.

1. UDP N acetylglucosamine diphosphorylase (UDPACGLP), EC 2.7.7.23
   N-Acetyl-D-glucosamine 1-phosphate + H+ + UTP -> Diphosphate + UDP-N-acetyl-D-galactosamine  (cytoplasm)
   MetaNetX MNXR105047

2. Chitin synthase (CHTNS)
   UDP-N-acetyl-D-galactosamine -> Chitin monomer + H+ + UDP  (cytoplasm)
   MetaNetX MNXR96719

3. GLUDy (GLUDy_pf), EC 1.4.1.13, 1.4.1.4, 1.4.1.3
   L-Glutamate + H2O + Nicotinamide adenine dinucleotide phosphate <-> 2-Oxoglutarate + Nicotinamide adenine dinucleotide phosphate - reduced + Ammonia  (cytoplasm)
   Rhea 11615, 11614; KEGG R00248; MetaNetX MNXR100086

4. Glutamate synthase  NADH2 (GLUSx), EC 1.4.1.14
   2-Oxoglutarate + L-Glutamine + H+ + Nicotinamide adenine dinucleotide - reduced -> 2 L-Glutamate + Nicotinamide adenine dinucleotide  (cytoplasm)
   Rhea 13754, 13755; KEGG R00093; MetaNetX MNXR100289